One subsystem of C_beijerinckii_13821 (DriesClose/Validation-PaRMMoSaHN), a genome-scale metabolic model of an organism or community that the file does not name: 21 reactions and 4 genes.

reaction | equation | compartment | EC | gene rule | PMID
ATP:2'-deoxy-5-hydroxymethylcytidine-5'-diphosphate phosphotransferase | ATP + 2'-Deoxy-5-hydroxymethylcytidine-5'-diphosphate ⇌ ADP + 2'-Deoxy-5-hydroxymethylcytidine-5'-triphosphate | cytosol | 2.7.4.6 | EGBHEG_10225 | -
ATP:UDP phosphotransferase | ATP + UDP ⇌ ADP + UTP | cytosol | 2.7.4.6 | EGBHEG_10225 | -
Anaerobic Uridine desoxribonucleotide-triphosphate reductase | H+ + Formate + UTP → H2O + CO2 + dUTP | cytosol | 1.1.98.6 | EGBHEG_22815 | -
ATP:dUDP phosphotransferase | ATP + dUDP ⇌ ADP + dUTP | cytosol | 2.7.4.6 | EGBHEG_10225 | -
ATP:GDP phosphotransferase | ATP + GDP ⇌ ADP + GTP | cytosol | 2.7.4.6 | EGBHEG_10225 | -
ATP:nucleoside-diphosphate phosphotransferase | ATP + NDP ⇌ ADP + NTP | cytosol | 2.7.4.6 | EGBHEG_10225 | -
ATP:CDP phosphotransferase | ATP + CDP ⇌ ADP + CTP | cytosol | 2.7.4.6 | EGBHEG_10225 | -
Anaerobic Cytosine desoxribonucleotide-triphosphate reductase | H+ + Formate + CTP → H2O + CO2 + dCTP | cytosol | 1.1.98.6 | EGBHEG_22815 | -
ATP:dCDP phosphotransferase | ATP + dCDP ⇌ ADP + dCTP | cytosol | 2.7.4.6 | EGBHEG_10225 | -
ATP:IDP phosphotransferase | ATP + IDP ⇌ ADP + ITP | cytosol | 2.7.4.6 | EGBHEG_10225 | -
ATP:dTDP phosphotransferase | ATP + dTDP ⇌ ADP + TTP | cytosol | 2.7.4.6 | EGBHEG_10225 | -
ATP:dIDP phosphotransferase | ATP + dIDP ⇌ ADP + dITP | cytosol | 2.7.4.6 | EGBHEG_10225 | -
Anaerobic Adenosine desoxribonucleotide-triphosphate reductase | H+ + ATP + Formate → H2O + CO2 + dATP | cytosol | 1.1.98.6 | EGBHEG_22815 | -
ATP:dADP phosphotransferase | ATP + dADP ⇌ ADP + dATP | cytosol | 2.7.4.6 | EGBHEG_10225 | -
Anaerobic Guanine desoxribonucleotide-triphosphate reductase | H+ + Formate + GTP → H2O + CO2 + dGTP | cytosol | 1.1.98.6 | EGBHEG_22815 | -
ATP:dGDP phosphotransferase | ATP + dGDP ⇌ ADP + dGTP | cytosol | 2.7.4.6 | EGBHEG_10225 | -
2'-Deoxyadenosine 5'-diphosphate:oxidized-thioredoxin 2'-oxidoreductase | ADP + trdrd → H2O + dADP + trdox | cytosol | 1.17.4.1 | EGBHEG_24045 and EGBHEG_24050 | -
2'-Deoxyribonucleoside diphosphate:oxidized-thioredoxin 2'-oxidoreductase | H2O + trdox + 2'-Deoxyribonucleoside diphosphate ⇌ trdrd + Ribonucleoside diphosphate | cytosol | 1.17.4.1 | EGBHEG_24045 and EGBHEG_24050 | -
2'-Deoxyguanosine 5'-diphosphate:oxidized-thioredoxin 2'-oxidoreductase | GDP + trdrd → H2O + dGDP + trdox | cytosol | 1.17.4.1 | EGBHEG_24045 and EGBHEG_24050 | -
2'-Deoxyuridine 5'-diphosphate:oxidized-thioredoxin 2'-oxidoreductase | UDP + trdrd → H2O + dUDP + trdox | cytosol | 1.17.4.1 | EGBHEG_24045 and EGBHEG_24050 | -
2'-Deoxycytidine diphosphate:oxidized-thioredoxin 2'-oxidoreductase | CDP + trdrd → H2O + dCDP + trdox | cytosol | 1.17.4.1 | EGBHEG_24045 and EGBHEG_24050 | -

Subsystem: guanosine deoxyribonucleotides de novo biosynthesis II